# Cardiolipin Biosynthesis CL(a-15:0/18:0/18:0/21:0) (SMP0239730)

Organism: Homo sapiens
Category: Metabolite Pathway / Metabolic

## Description
Cardiolipin (CL) is an important component of the inner mitochondrial membrane where it constitutes about 20% of the total lipid composition. It is essential for the optimal function of numerous enzymes that are involved in mitochondrial energy metabolism (Wikipedia). Cardiolipin biosynthesis occurs mainly in the mitochondria, but there also exists an alternative synthesis route for CDP-diacylglycerol that takes place in the endoplasmic reticulum. This second route may supplement this pathway. All membrane-localized enzymes are coloured dark green in the image. First, dihydroxyacetone phosphate (or glycerone phosphate) from glycolysis is used by the cytosolic enzyme glycerol-3-phosphate dehydrogenase [NAD(+)] to synthesize sn-glycerol 3-phosphate. Second, the mitochondrial outer membrane enzyme glycerol-3-phosphate acyltransferase esterifies an acyl-group to the sn-1 position of sn-glycerol 3-phosphate to form 1-acyl-sn-glycerol 3-phosphate (lysophosphatidic acid or LPA). Third, the enzyme 1-acyl-sn-glycerol-3-phosphate acyltransferase converts LPA into phosphatidic acid (PA or 1,2-diacyl-sn-glycerol 3-phosphate) by esterifying an acyl-group to the sn-2 position of the glycerol backbone. PA is then transferred to the inner mitochondrial membrane to continue cardiolipin synthesis. Fourth, magnesium-dependent phosphatidate cytidylyltransferase catalyzes the conversion of PA into CDP-diacylglycerol. Fifth, CDP-diacylglycerol--glycerol-3-phosphate 3-phosphatidyltransferase synthesizes phosphatidylglycerophosphate (PGP). Sixth, phosphatidylglycerophosphatase and protein-tyrosine phosphatase dephosphorylates PGP to form phosphatidylglycerol (PG). Last, cardiolipin synthase catalyzes the synthesis of cardiolipin by transferring a phosphatidyl group from a second CDP-diacylglycerol to PG. It requires a divalent metal cation cofactor.

## Proteins
Glycerol-3-phosphate dehydrogenase [NAD(+)], cytoplasmic (GPD1, P21695); 1-Acyl-sn-glycerol-3-phosphate acyltransferase epsilon (AGPAT5, Q9NUQ2); Phosphatidate cytidylyltransferase 2 (CDS2, O95674); CDP-diacylglycerol--glycerol-3-phosphate 3-phosphatidyltransferase, mitochondrial (PGS1, Q32NB8); Phosphatidylglycerophosphatase and protein-tyrosine phosphatase 1 (PTPMT1, Q8WUK0); Cardiolipin synthase (CRLS1, Q9UJA2); Glycerol-3-phosphate acyltransferase

## Genes in the diagram
GPAM

## Metabolites
Anteisopentadecanoyl-CoA; Coenzyme A; Cytidine monophosphate; Cytidine triphosphate; Dihydroxyacetone phosphate; Glycerol 3-phosphate; Hydrogen Ion; NAD; NADH; PG(16:0/16:0); Phosphate; Pyrophosphate; Stearoyl-CoA; Water

## Reactions among these elements
1. Dihydroxyacetone phosphate + NADH => Glycerol 3-phosphate + NAD; catalysed by Glycerol-3-phosphate dehydrogenase [NAD(+)], cytoplasmic (GPD1)

## References
PMID 16678169, PMID 21173190, PMID 22409430, PMID 16460752, PMID 24549054, PMID 7772607, PMID 14702039, PMID 17974005